One subsystem of Path2Models BMID000000141732, a genome-scale metabolic model of Pasteurella multocida (strain HN06): 33 reactions and 34 genes.
The model assigns no subsystems; reactions are grouped by the KEGG pathway of their KEGG reaction, so a group may be only a fragment of its pathway. Arrows are two-way because the pipeline did not curate directions.

1. D-fructose-1,6-bisphosphate D-glyceraldehyde-3-phosphate-lyase (glycerone-phosphate-forming), EC 4.1.2.13
   D-fructofuranose 1,6-bisphosphate(4-) <=> D-glyceraldehyde 3-phosphate + glycerone phosphate  (intracellular)
   Genes: PMCN06_1510 or PMCN06_1630

2. D-glyceraldehyde-3-phosphate:NAD+ oxidoreductase (phosphorylating), EC 1.2.1.12, 1.2.1.13, 1.2.1.59
   H(+) + NADH(2-) + 3-phosphonato-D-glyceroyl phosphate(4-) <=> D-glyceraldehyde 3-phosphate + NAD(+) + phosphate  (intracellular)
   Genes: PMCN06_0310

3. D-glyceraldehyde-3-phosphate aldose-ketose-isomerase, EC 5.3.1.1
   glycerone phosphate <=> D-glyceraldehyde 3-phosphate  (intracellular)
   Genes: PMCN06_1978 or PMCN06_2219

4. D-glyceraldehyde-3-phosphate:NADP+ oxidoreductase (phosphorylating), EC 1.2.1.13, 1.2.1.59
   H(+) + 3-phosphonato-D-glyceroyl phosphate(4-) + NADPH <=> NADP(+) + D-glyceraldehyde 3-phosphate + phosphate  (intracellular)
   Genes: PMCN06_0310

5. Ethanol:NADP+ oxidoreductase, EC 1.1.1.1, 1.1.1.184, 1.1.1.191, 1.1.1.2, 1.1.1.21, 1.1.1.215, 1.1.1.263, 1.1.1.265, 1.1.1.283, 1.1.1.71, 1.1.1.72, 1.1.1.79, 1.1.1.91
   H(+) + NADPH + acetaldehyde <=> ethanol + NADP(+)  (intracellular)
   Genes: PMCN06_1717

6. ethanol:NAD+ oxidoreductase, EC 1.1.1.1, 1.1.1.6, 1.1.1.71, 1.1.1.78
   H(+) + NADH(2-) + acetaldehyde <=> ethanol + NAD(+)  (intracellular)
   Genes: PMCN06_1717

7. ethanol:cytochrome c oxidoreductase, EC 1.1.2.8
   2 H(+) + 2 ferrocytochrome c + acetaldehyde <=> 2 ferricytochrome c + ethanol  (intracellular)
   Genes: PMCN06_1717

8. ethanol:cytochrome c oxidoreductase, EC 1.1.2.7
   2 H(+) + 2 a reduced cytochrome cL + acetaldehyde <=> ethanol + 2 Cytochrome cL  (intracellular)
   Genes: PMCN06_1717

9. enzyme N6-(dihydrolipoyl)lysine:NAD+ oxidoreductase, EC 1.8.1.4
   H(+) + NADH(2-) + Enzyme N6-(lipoyl)lysine <=> dihydrolipoylprotein + NAD(+)  (intracellular)
   Genes: PMCN06_0971 or PMCN06_1014 or PMCN06_1015 or PMCN06_0972 or PMCN06_0973

10. acetyl-CoA:enzyme N6-(dihydrolipoyl)lysine S-acetyltransferase, EC 2.3.1.12
   dihydrolipoylprotein + acetyl-CoA(4-) <=> CoA + [Dihydrolipoyllysine-residue acetyltransferase] S-acetyldihydrolipoyllysine  (intracellular)
   Genes: PMCN06_0972 or PMCN06_0971 or PMCN06_0973

11. R03270, EC 1.2.4.1
   H(+) + [Dihydrolipoyllysine-residue acetyltransferase] S-acetyldihydrolipoyllysine + Thiamine diphosphate <=> 2-Hydroxyethyl-ThPP + Enzyme N6-(lipoyl)lysine  (intracellular)
   Genes: PMCN06_0973 or PMCN06_0971 or PMCN06_0972

12. pyruvate:thiamin diphosphate acetaldehydetransferase (decarboxylating), EC 1.2.4.1, 2.2.1.6, 4.1.1.1
   H(+) + H(+) + pyruvate + Thiamine diphosphate <=> CO(2) + 2-Hydroxyethyl-ThPP  (intracellular)
   Genes: PMCN06_0973 or PMCN06_0946 or PMCN06_0947 or PMCN06_1893 or PMCN06_1894 or PMCN06_0971 or PMCN06_0972

13. ATP:oxaloacetate carboxy-lyase (transphosphorylating;phosphoenolpyruvate-forming), EC 4.1.1.49
   CO(2) + ADP + phosphoenolpyruvate <=> ATP + oxaloacetate  (intracellular)
   Genes: PMCN06_1804 or PMCN06_0576

14. GTP:oxaloacetate carboxy-lyase (adding GTP;phosphoenolpyruvate-forming), EC 4.1.1.32
   H(+) + oxaloacetate + GTP <=> CO(2) + GDP(2-) + phosphoenolpyruvate  (intracellular)
   Genes: PMCN06_0576 or PMCN06_1804

15. pyruvate:ferredoxin 2-oxidoreductase (CoA-acetylating), EC 1.2.7.-, 1.2.7.1
   H(+) + CO(2) + reduced ferredoxin + acetyl-CoA(4-) <=> CoA + oxidized ferredoxin + pyruvate  (intracellular)
   Genes: PMCN06_0971 or PMCN06_0972 or PMCN06_0973 or PMCN06_1232

16. ATP:pyruvate 2-O-phosphotransferase, EC 2.7.1.40
   pyruvate + ATP <=> H(+) + ADP + phosphoenolpyruvate  (intracellular)
   Genes: PMCN06_0683 or PMCN06_0201

17. 2-phospho-D-glycerate hydro-lyase (phosphoenolpyruvate-forming), EC 4.2.1.11
   H2O + phosphoenolpyruvate <=> 2-phospho-D-glycerate  (intracellular)
   Genes: PMCN06_1501

18. 2-Phospho-D-glycerate 2,3-phosphomutase, EC 5.4.2.1, 5.4.2.4
   3-phospho-D-glycerate <=> 2-phospho-D-glycerate  (intracellular)
   Genes: PMCN06_0664 or PMCN06_1772

19. ITP:oxaloacetate carboxy-lyase (adding ITP; phosphoenolpyruvate-forming), EC 4.1.1.32, 4.1.1.49
   H(+) + CO(2) + phosphoenolpyruvate + IDP <=> ITP(3-) + oxaloacetate  (intracellular)
   Genes: PMCN06_0576 or PMCN06_1804

20. (S)-Lactate:NAD+ oxidoreductase, EC 1.1.1.27
   H(+) + NADH(2-) + pyruvate <=> (S)-lactate + NAD(+)  (intracellular)
   Genes: PMCN06_1005

21. ATP:D-fructose-6-phosphate 1-phosphotransferase, EC 2.7.1.11
   H(+) + D-fructofuranose 1,6-bisphosphate(4-) + ADP <=> ATP + beta-D-fructofuranose 6-phosphate(2-)  (intracellular)
   Genes: PMCN06_1238 or PMCN06_0303 or PMCN06_1747

22. D-Fructose-1,6-bisphosphate 1-phosphohydrolase, EC 3.1.3.11
   H2O + D-fructofuranose 1,6-bisphosphate(4-) <=> beta-D-fructofuranose 6-phosphate(2-) + phosphate  (intracellular)
   Genes: PMCN06_0303 or PMCN06_1747 or PMCN06_1238

23. alpha-D-Glucose 6-phosphate ketol-isomerase, EC 5.3.1.9
   beta-D-fructofuranose 6-phosphate(2-) <=> alpha-D-glucose 6-phosphate(2-)  (intracellular)
   Genes: PMCN06_0436

24. Protein-N(pai)-phosphohistidine:sugar N(pai)-phosphotransferase, EC 2.7.1.69
   2 H(+) + alpha-D-glucose 6-phosphate(2-) + Protein histidine <=> D-glucopyranose + Protein N(pi)-phospho-L-histidine  (intracellular)
   Genes: PMCN06_0974 or PMCN06_1599

25. Protein-N(pai)-phosphohistidine:sugar N(pai)-phosphotransferase, EC 2.7.1.69
   2 H(+) + arbutin 6-phosphate + Protein histidine <=> hydroquinone O-beta-D-glucopyranoside + Protein N(pi)-phospho-L-histidine  (intracellular)
   Genes: PMCN06_0974

26. Protein-N(pai)-phosphohistidine:sugar N(pai)-phosphotransferase, EC 2.7.1.69
   2 H(+) + salicin-6-phosphate + Protein histidine <=> salicin + Protein N(pi)-phospho-L-histidine  (intracellular)
   Genes: PMCN06_0974

27. alpha-D-Glucose 6-phosphate ketol-isomerase, EC 5.1.3.15, 5.3.1.9
   alpha-D-glucose 6-phosphate(2-) <=> beta-D-glucose 6-phosphate(2-)  (intracellular)
   Genes: PMCN06_0436 or PMCN06_0770

28. D-glucose-6-phosphate aldose-ketose-isomerase, EC 5.3.1.9
   beta-D-fructofuranose 6-phosphate(2-) <=> beta-D-glucose 6-phosphate(2-)  (intracellular)
   Genes: PMCN06_0436

29. ADP:D-fructose-6-phosphate 1-phosphotransferase, EC 2.7.1.146
   H(+) + AMP + D-fructofuranose 1,6-bisphosphate(4-) <=> ADP + beta-D-fructofuranose 6-phosphate(2-)  (intracellular)
   Genes: PMCN06_0303 or PMCN06_1238 or PMCN06_1747

30. D-glucose 1-epimerase, EC 5.1.3.3
   beta-D-glucose <=> alpha-D-glucose  (intracellular)
   Genes: PMCN06_0195

31. ATP:3-phospho-D-glycerate 1-phosphotransferase, EC 2.7.2.3
   3-phosphonato-D-glyceroyl phosphate(4-) + ADP <=> 3-phospho-D-glycerate + ATP  (intracellular)
   Genes: PMCN06_1511

32. Acetate:CoA ligase (AMP-forming), EC 6.2.1.1
   diphosphate(3-) + AMP + acetyl-CoA(4-) <=> CoA + acetate + ATP  (intracellular)
   Genes: PMCN06_0754

33. Acetate:CoA ligase (ADP-forming), EC 6.2.1.13
   CoA + acetate + ATP <=> acetyl-CoA(4-) + ADP + phosphate  (intracellular)
   Genes: PMCN06_0754

Subsystem: Glycolysis / Gluconeogenesis